Phenylalanine metabolism in Streptococcus pneumoniae GA47388
Subsystem of AGORA2 Streptococcus pneumoniae GA47388, a genome-scale metabolic model of Streptococcus pneumoniae GA47388, version 2.01. It holds 11 reactions and 13 genes.

1. 3-deoxy-D-arabino-heptulosonate 7-phosphate synthetase (DDPA), EC 4.1.2.15
   D-Erythrose 4-phosphate + H2O + Phosphoenolpyruvate -> 2-Dehydro-3-deoxy-D-arabino-heptonate 7-phosphate + phosphate  (cytosol)
   Genes: unknown gene and (SPAR96_RS11285 or SPAR96_RS11280) and unknown gene

2. 3-dehydroquinate synthase (DHQS), EC 4.2.3.4
   2-Dehydro-3-deoxy-D-arabino-heptonate 7-phosphate -> 3-Dehydroquinate + phosphate  (cytosol)
   Genes: SPAR96_RS07000

3. 3-dehydroquinate dehydratase, irreversible (DHQTi), EC 4.2.1.10
   3-Dehydroquinate -> 3-Dehydroshikimate + H2O  (cytosol)
   Genes: SPAR96_RS06990

4. shikimate dehydrogenase (SHK3Dr), EC 1.1.1.25
   3-Dehydroshikimate + H+ + NADPH <-> NADP+ + Shikimate  (cytosol)
   Genes: SPAR96_RS06995

5. shikimate kinase (SHKK), EC 2.7.1.71
   ATP + Shikimate -> ADP + H+ + Shikimate 5-phosphate  (cytosol)
   Genes: 760837.3.762_1.peg

6. 3-phosphoshikimate 1-carboxyvinyltransferase (PSCVT), EC 2.5.1.19
   Phosphoenolpyruvate + Shikimate 5-phosphate <-> 5-O-(1-Carboxyvinyl)-3-phosphoshikimate + phosphate  (cytosol)
   Genes: 760837.3.761.peg

7. chorismate synthase (CHORS), EC 4.2.3.5
   5-O-(1-Carboxyvinyl)-3-phosphoshikimate -> chorismate + phosphate  (cytosol)
   Genes: 760837.3.758_9.peg

8. chorismate mutase (CHORM), EC 5.4.99.5
   chorismate -> Prephenate  (cytosol)
   Genes: 760837.3.1365_10.peg

9. L-arogenate:2-oxoglutarate aminotransferase (LARGNAT), EC 2.6.1.57
   L-Arogenate + Oxaloacetate <-> L-aspartate + Prephenate  (cytosol)
   Genes: 760837.3.1135_20.peg or 760837.3.1465_21.peg or 760837.3.21_18.peg

10. prephenate dehydratase (PPNDH), EC 4.2.1.51
   H+ + Prephenate -> CO2 + H2O + keto-phenylpyruvate  (cytosol)
   Genes: 760837.3.763_13.peg

11. Phenylalanine Transaminase (PHETA1), EC 2.6.1.1, 2.6.1.42, 2.6.1.5, 2.6.1.57, 2.6.1.58, 2.6.1.9
   2-Oxoglutarate + L-phenylalanine <-> L-glutamate + keto-phenylpyruvate  (cytosol)
   Genes: 760837.3.1135_20.peg or 760837.3.1465_21.peg or 760837.3.21_18.peg